De Novo Triacylglycerol Biosynthesis TG(i-22:0/8:0/14:0) (SMP0041930, PW042834)

Organism: Homo sapiens
Category: Metabolic

Steps:
1. NADH + Dihydroxyacetone phosphate + Hydrogen Ion => NAD + Glycerol 3-phosphate; catalysed by Glycerol-3-phosphate dehydrogenase [NAD(+)], cytoplasmic (GPD1)
2. Isodocosanoyl-CoA + Glycerol 3-phosphate => Coenzyme A + LPA(i-22:0/0:0); catalysed by Glycerol-3-phosphate acyltransferase 1, mitochondrial (GPAM)
3. LPA(i-22:0/0:0) + Octanoyl-CoA => Coenzyme A + PA(i-22:0/8:0); catalysed by 1-acyl-sn-glycerol-3-phosphate acyltransferase alpha (AGPAT1)
4. Water + PA(i-22:0/8:0) => DG(i-22:0/8:0/0:0) + Phosphate; catalysed by Phosphatidate phosphatase LPIN1 (LPIN1)
5. Tetradecanoyl-CoA + DG(i-22:0/8:0/0:0) => Coenzyme A + TG(i-22:0/8:0/14:0); catalysed by Diacylglycerol O-acyltransferase 1 (DGAT1)

Linked pathways:
Glycolysis via Dihydroxyacetone phosphate

Proteins:
Glycerol-3-phosphate acyltransferase 1, mitochondrial (GPAM, Q9HCL2); Glycerol-3-phosphate dehydrogenase [NAD(+)], cytoplasmic (GPD1, P21695); 1-acyl-sn-glycerol-3-phosphate acyltransferase alpha (AGPAT1, Q99943); Diacylglycerol O-acyltransferase 1 (DGAT1, O75907); Phosphatidate phosphatase LPIN1 (LPIN1, Q14693)

Metabolites:
Coenzyme A; DG(i-22:0/8:0/0:0); Dihydroxyacetone phosphate; Glycerol 3-phosphate; Hydrogen Ion; Isodocosanoyl-CoA; LPA(i-22:0/0:0); NAD; NADH; Octanoyl-CoA; PA(i-22:0/8:0); Phosphate; TG(i-22:0/8:0/14:0); Tetradecanoyl-CoA; Water

Summary:
A triglyceride (TG, triacylglycerol, TAG, or triacylglyceride) is an ester derived from glycerol and three fatty acids. Triglycerides are the main constituents of body fat in humans and other animals, as well as vegetable fat. They are also present in the blood to enable the bidirectional transference of adipose fat and blood glucose from the liver, and are a major component of human skin oils. (Wikipedia) De novo biosynthesis of triglycerides is also known as the phosphatidic acid pathway, and it is mainly associated with the liver and adipose tissue. All membrane-localized enzymes are coloured dark green in the image. First, dihydroxyacetone phosphate (or glycerone phosphate) from glycolysis is used by the cytosolic enzyme glycerol-3-phosphate dehydrogenase [NAD(+)] to synthesize sn-glycerol 3-phosphate. Second, the mitochondrial outer membrane enzyme glycerol-3-phosphate acyltransferase esterifies an acyl-group to the sn-1 position of sn-glycerol 3-phosphate to form 1-acyl-sn-glycerol 3-phosphate (lysophosphatidic acid or LPA). The next three steps are localized to the endoplasmic reticulum membrane. The enzyme 1-acyl-sn-glycerol-3-phosphate acyltransferase converts LPA into phosphatidic acid (1,2-diacyl-sn-glycerol 3-phosphate) by esterifying an acyl-group to the sn-2 position of the glycerol backbone. Next, magnesium-dependent phosphatidate phosphatase catalyzes the conversion of phosphatidic acid into diacylglycerol. Last, the enzyme diacylglycerol O-acyltransferase synthesizes triacylglycerol from diacylglycerol and a fatty acyl-CoA.

References:
PMID 18238778, PMID 21873652, PMID 16214399, PMID 8944226, PMID 24549054, PMID 7772607, PMID 14702039, PMID 17974005